Cardiolipin Biosynthesis CL(13:0/i-21:0/22:0/25:0) (SMP0273107)

Organism: Mus musculus
Category: Metabolite Pathway / Metabolic

Description:
Cardiolipin (CL) is an important component of the inner mitochondrial membrane where it constitutes about 20% of the total lipid composition. It is essential for the optimal function of numerous enzymes that are involved in mitochondrial energy metabolism (Wikipedia). Cardiolipin biosynthesis occurs mainly in the mitochondria, but there also exists an alternative synthesis route for CDP-diacylglycerol that takes place in the endoplasmic reticulum. This second route may supplement this pathway. All membrane-localized enzymes are coloured dark green in the image. First, dihydroxyacetone phosphate (or glycerone phosphate) from glycolysis is used by the cytosolic enzyme glycerol-3-phosphate dehydrogenase [NAD(+)] to synthesize sn-glycerol 3-phosphate. Second, the mitochondrial outer membrane enzyme glycerol-3-phosphate acyltransferase esterifies an acyl-group to the sn-1 position of sn-glycerol 3-phosphate to form 1-acyl-sn-glycerol 3-phosphate (lysophosphatidic acid or LPA). Third, the enzyme 1-acyl-sn-glycerol-3-phosphate acyltransferase converts LPA into phosphatidic acid (PA or 1,2-diacyl-sn-glycerol 3-phosphate) by esterifying an acyl-group to the sn-2 position of the glycerol backbone. PA is then transferred to the inner mitochondrial membrane to continue cardiolipin synthesis. Fourth, magnesium-dependent phosphatidate cytidylyltransferase catalyzes the conversion of PA into CDP-diacylglycerol. Fifth, CDP-diacylglycerol--glycerol-3-phosphate 3-phosphatidyltransferase synthesizes phosphatidylglycerophosphate (PGP). Sixth, phosphatidylglycerophosphatase and protein-tyrosine phosphatase dephosphorylates PGP to form phosphatidylglycerol (PG). Last, cardiolipin synthase catalyzes the synthesis of cardiolipin by transferring a phosphatidyl group from a second CDP-diacylglycerol to PG. It requires a divalent metal cation cofactor.

References:
PMID 3027100, PMID 3755721, PMID 3015943, PMID 1721057, PMID 16682971, PMID 16141072